KBase model GCF_001767275.1: Purine metabolism
Organism: Pediococcus acidilactici
53 reactions and 45 genes.
The model file names no subsystems; reactions are grouped by the subsystem or pathway that their identifiers have in BiGG, VMH, KEGG or MetaCyc, so a group may be only a fragment of its pathway.

reaction | equation | compartment | EC | gene rule | PMID
rxn00097_c0: ATP:AMP phosphotransferase | ATP + AMP + H+ <=> 2 ADP | cytosol | 2.7.4.3 | A4V11_RS04445 | -
rxn02938_c0: 1-(5-Phospho-D-ribosyl)-5-amino-4-imidazolecarboxylate carboxy-lyase | H+ + 5'-Phosphoribosyl-4-carboxy-5-aminoimidazole => CO2 + AIR | cytosol | 4.1.1.21 | (A4V11_RS02000 and A4V11_RS04065 and A4V11_RS01995) or (A4V11_RS04065 and A4V11_RS01995) or A4V11_RS02000 | -
rxn02937_c0: 2-(Formamido)-N1-(5-phosphoribosyl)acetamidine cyclo-ligase (ADP-forming) | ATP + 5'-Phosphoribosylformylglycinamidine <=> ADP + Phosphate + H+ + AIR | cytosol | 6.3.3.1 | A4V11_RS01965 | -
rxn05234_c0: 2'-Deoxyguanosine 5'-triphosphate:oxydized-thioredoxin 2'-oxidoreductase | GTP + trdrd => H2O + dGTP + trdox | cytosol | 1.17.4.2 | A4V11_RS09310 | -
rxn01352_c0: dGTP triphosphohydrolase | H2O + dGTP <=> Deoxyguanosine + Triphosphate | cytosol | 3.1.5.1 | A4V11_RS05295 | -
rxn01444_c0: ATP:deoxyguanosine 5'-phosphotransferase | ATP + Deoxyguanosine <=> ADP + H+ + dGMP | cytosol | 2.7.1.113 | A4V11_RS04645 and A4V11_RS10080 | -
rxn01509_c0: ATP:(d)GMP phosphotransferase | ATP + H+ + dGMP <=> ADP + dGDP | cytosol | 2.7.4.12, 2.7.4.8 | A4V11_RS01055 and A4V11_RS08725 | -
rxn01353_c0: ATP:dGDP phosphotransferase | ATP + dGDP <=> ADP + dGTP | cytosol | 2.7.4.6 | A4V11_RS02065 and A4V11_RS05715 | -
rxn01446_c0: Deoxyguanosine:orthophosphate ribosyltransferase | Phosphate + Deoxyguanosine <=> Guanine + deoxyribose-1-phosphate | cytosol | 2.4.2.1, 2.4.2.4 | A4V11_RS07635 | -
rxn01548_c0: guanosine:phosphate alpha-D-ribosyltransferase | Phosphate + Guanosine <=> Guanine + Ribose 1-phosphate | cytosol | 2.4.2.1, 2.4.2.15 | A4V11_RS07635 | -
rxn00915_c0: GMP:diphosphate 5-phospho-alpha-D-ribosyltransferase | PRPP + Guanine => PPi + H+ + GMP | cytosol | 2.4.2.22, 2.4.2.7, 2.4.2.8 | A4V11_RS05155 | -
rxn00837_c0: inosine-5'-phosphate:NADP+ oxidoreductase (aminating) | NADPH + 2 H+ + GMP => NADP + NH3 + IMP | cytosol | 1.6.6.8, 1.7.1.7 | A4V11_RS09850 | -
rxn00838_c0: IMP:L-aspartate ligase (GDP-forming) | GTP + L-Aspartate + IMP => Phosphate + GDP + 2 H+ + Adenylosuccinate | cytosol | 6.3.4.4 | A4V11_RS03165 | -
rxn00800_c0: N6-(1,2-dicarboxyethyl)AMP AMP-lyase (fumarate-forming) | Adenylosuccinate <=> AMP + Fumarate | cytosol | 4.3.2.2 | A4V11_RS03160 | -
rxn03136_c0: 1-(5'-Phosphoribosyl)-5-amino-4-(N-succinocarboxamide)-imidazole AMP-lyase | SAICAR <=> H+ + Fumarate + AICAR | cytosol | 4.3.2.2 | A4V11_RS03160 | -
rxn03137_c0: 10-Formyltetrahydrofolate:5'-phosphoribosyl-5-amino-4-imidazolecarboxamide formyltransferase | 10-Formyltetrahydrofolate + AICAR <=> Tetrahydrofolate + FAICAR | cytosol | 2.1.2.3 | A4V11_RS01955 | -
rxn03004_c0: 10-Formyltetrahydrofolate:5'-phosphoribosylglycinamide formyltransferase | 10-Formyltetrahydrofolate + GAR <=> H+ + Tetrahydrofolate + N-Formyl-GAR | cytosol | 2.1.2.2 | A4V11_RS01960 | -
rxn03084_c0: 5'-Phosphoribosylformylglycinamide:L-glutamine amido-ligase (ADP-forming) | H2O + ATP + L-Glutamine + N-Formyl-GAR => ADP + Phosphate + L-Glutamate + H+ + 5'-Phosphoribosylformylglycinamidine | cytosol | 6.3.5.3 | A4V11_RS01980 and A4V11_RS01975 and A4V11_RS01985 | -
rxn00832_c0: IMP 1,2-hydrolase (decyclizing) | H2O + IMP <=> FAICAR | cytosol | 2.1.2.3, 3.5.4.10 | A4V11_RS01955 | -
rxn00834_c0: IMP:NAD+ oxidoreductase | H2O + NAD + IMP <=> NADH + H+ + XMP | cytosol | 1.1.1.205 | A4V11_RS06060 | -
rxn00917_c0: Xanthosine-5'-phosphate:L-glutamine amido-ligase (AMP-forming) | H2O + ATP + L-Glutamine + XMP => PPi + AMP + L-Glutamate + 3 H+ + GMP | cytosol | 6.3.5.2 | A4V11_RS08830 | -
rxn00239_c0: ATP:GMP phosphotransferase | ATP + H+ + GMP <=> ADP + GDP | cytosol | 2.7.4.8 | A4V11_RS01055 and A4V11_RS08725 | -
rxn01225_c0: Guanine aminohydrolase | H2O + H+ + Guanine => NH3 + XAN | cytosol | 3.5.4.3 | A4V11_RS05740 | -
rxn01545_c0: Xanthosine ribohydrolase | H2O + Xanthosine <=> D-Ribose + XAN | cytosol | 3.2.2.1, 3.2.2.8 | A4V11_RS08610 and A4V11_RS04575 and A4V11_RS07535 and A4V11_RS06095 | -
rxn00927_c0: Adenosine ribohydrolase | H2O + Adenosine <=> D-Ribose + Adenine | cytosol | 3.2.2.1, 3.2.2.7, 3.2.2.8 | A4V11_RS08610 and A4V11_RS06095 and A4V11_RS04575 and A4V11_RS07535 | -
rxn01299_c0: Inosine ribohydrolase | H2O + Inosine <=> D-Ribose + HYXN | cytosol | 3.2.2.1, 3.2.2.2, 3.2.2.8 | A4V11_RS04575 and A4V11_RS06095 and A4V11_RS07535 and A4V11_RS08610 | -
rxn01226_c0: Guanosine ribohydrolase | H2O + Guanosine <=> D-Ribose + Guanine | cytosol | 3.2.2.1, 3.2.2.8 | A4V11_RS08610 and A4V11_RS06095 and A4V11_RS04575 and A4V11_RS07535 | -
rxn00836_c0: IMP:diphosphate phospho-D-ribosyltransferase | PRPP + HYXN => PPi + H+ + IMP | cytosol | 2.4.2.8 | A4V11_RS05155 | -
rxn01358_c0: inosine:phosphate alpha-D-ribosyltransferase | Phosphate + Inosine <=> HYXN + Ribose 1-phosphate | cytosol | 2.4.2.1, 2.4.2.15 | A4V11_RS07635 | -
rxn01985_c0: Deoxyinosine:orthophosphate ribosyltransferase | Phosphate + Deoxyinosine <=> HYXN + deoxyribose-1-phosphate | cytosol | 2.4.2.1, 2.4.2.4 | A4V11_RS07635 | -
rxn01859_c0: Deoxyadenosine:orthophosphate ribosyltransferase | Phosphate + Deoxyadenosine <=> Adenine + deoxyribose-1-phosphate | cytosol | 2.4.2.1 | A4V11_RS07635 | -
rxn00926_c0: Adenine aminohydrolase | H2O + H+ + Adenine => NH3 + HYXN | cytosol | 3.5.4.2 | A4V11_RS08710 | -
rxn00139_c0: AMP:diphosphate phospho-D-ribosyltransferase | PRPP + Adenine => PPi + AMP + H+ | cytosol | 2.4.2.7, 2.4.2.8 | A4V11_RS02590 | -
rxn01138_c0: Adenosine:phosphate alpha-D-ribosyltransferase | Phosphate + Adenosine <=> Adenine + Ribose 1-phosphate | cytosol | 2.4.2.1 | A4V11_RS07635 | -
rxn01649_c0: Xanthosine:orthophosphate ribosyltransferase | Phosphate + Xanthosine <=> XAN + Ribose 1-phosphate | cytosol | 2.4.2.-, 2.4.2.1 | A4V11_RS07635 | -
rxn01544_c0: XMP:pyrophosphate phosphoribosyltransferase | PRPP + XAN => PPi + H+ + XMP | cytosol | 2.4.2.22, 2.4.2.8 | A4V11_RS05155 or A4V11_RS04070 | -
rxn04457_c0: rxn04457 | 5-Hydroxy-2-oxo-4-ureido-2,5-dihydro-1H-imidazole-5-carboxylate => CO2 + (R)-Allantoin | cytosol | - | - | -
rxn00790_c0: 5-phosphoribosylamine:diphosphate phospho-alpha-D-ribosyltransferase (glutamate-amidating) | H2O + L-Glutamine + PRPP => PPi + L-Glutamate + H+ + 5-Phosphoribosylamine | cytosol | 2.4.2.14 | A4V11_RS01970 | -
rxn02895_c0: 5-Phospho-D-ribosylamine:glycine ligase (ADP-forming) | ATP + Glycine + 5-Phosphoribosylamine => ADP + Phosphate + H+ + GAR | cytosol | 6.3.4.13 | A4V11_RS01950 | -
rxn00237_c0: ATP:GDP phosphotransferase | ATP + GDP <=> ADP + GTP | cytosol | 2.7.4.6 | A4V11_RS02065 and A4V11_RS05715 | -
rxn03147_c0: 1-(5-Phosphoribosyl)-5-amino-4-carboxyimidazole:L-aspartate ligase (ADP-forming) | ATP + L-Aspartate + 5'-Phosphoribosyl-4-carboxy-5-aminoimidazole => ADP + Phosphate + H+ + SAICAR | cytosol | 6.3.2.6 | A4V11_RS01990 | -
rxn00515_c0: ATP:IDP phosphotransferase | ATP + IDP <=> ADP + ITP | cytosol | 2.7.4.6 | A4V11_RS02065 and A4V11_RS05715 | -
rxn00775_c0: ADPribose ribophosphohydrolase | H2O + ADPribose => AMP + 2 H+ + ribose-5-phosphate | cytosol | 3.6.1.-, 3.6.1.13, 3.6.1.21 | A4V11_RS02825 | -
rxn01508_c0: ATP:deoxyadenosine 5'-phosphotransferase | ATP + Deoxyadenosine <=> ADP + H+ + dAMP | cytosol | 2.7.1.76 | A4V11_RS04645 and A4V11_RS10080 | -
rxn01127_c0: ATP:dAMP phosphotransferase | ATP + H+ + dAMP <=> ADP + dADP | cytosol | 2.7.4.11, 2.7.4.3 | A4V11_RS04445 | -
rxn00839_c0: ATP:dADP phosphotransferase | ATP + dADP <=> ADP + dATP | cytosol | 2.7.4.6 | A4V11_RS02065 and A4V11_RS05715 | -
rxn05231_c0: 2'-Deoxyadenosine 5'-diphosphate:oxidized-thioredoxin 2'-oxidoreductase | ADP + trdrd => H2O + dADP + trdox | cytosol | 1.17.4.1 | A4V11_RS08465 and A4V11_RS04860 and A4V11_RS04855 | -
rxn00303_c0: ATP:GTP 3'-diphosphotransferase | ATP + GTP <=> AMP + 2 H+ + Guanosine 5'-triphosphate,3'-diphosphate | cytosol | 2.7.6.5 | A4V11_RS02425 or (A4V11_RS05810 and A4V11_RS02955) | -
rxn05233_c0: 2'-Deoxyguanosine 5'-diphosphate:oxidized-thioredoxin 2'-oxidoreductase | GDP + trdrd => H2O + dGDP + trdox | cytosol | 1.17.4.1 | A4V11_RS04855 and A4V11_RS04860 and A4V11_RS08465 | -
rxn00114_c0: ATP:carbamate phosphotransferase | ATP + CO2 + NH3 <=> ADP + 2 H+ + Carbamoylphosphate | cytosol | 2.7.2.2 | A4V11_RS07030 | -
rxn01858_c0: Deoxyadenosine aminohydrolase | H2O + H+ + Deoxyadenosine => NH3 + Deoxyinosine | cytosol | 3.5.4.4 | A4V11_RS08700 | -
rxn01137_c0: Adenosine aminohydrolase | H2O + H+ + Adenosine => NH3 + Inosine | cytosol | 3.5.4.4 | A4V11_RS08700 | -
rxn05232_c0: 2'-Deoxyadenosine 5'-triphosphate:oxydized-thioredoxin 2'-oxidoreductase | ATP + trdrd => H2O + dATP + trdox | cytosol | 1.17.4.2 | A4V11_RS09310 | -

Genes: A4V11_RS05155, A4V11_RS07635, A4V11_RS03160, A4V11_RS09850, A4V11_RS04445, A4V11_RS08710, A4V11_RS02000, A4V11_RS04065, A4V11_RS01995, A4V11_RS08830, A4V11_RS09310, A4V11_RS04645, A4V11_RS10080, A4V11_RS08610, A4V11_RS06095, A4V11_RS04575, A4V11_RS07535, A4V11_RS02590, A4V11_RS01970, A4V11_RS02065, A4V11_RS05715, A4V11_RS03165, A4V11_RS05295, A4V11_RS01055, A4V11_RS08725, A4V11_RS01990, A4V11_RS04070, A4V11_RS01955, A4V11_RS02825, A4V11_RS01950, A4V11_RS08465, A4V11_RS04860, A4V11_RS04855, A4V11_RS02425, A4V11_RS05810, A4V11_RS02955, A4V11_RS01965, A4V11_RS06060, A4V11_RS01980, A4V11_RS01975, A4V11_RS01985, A4V11_RS07030, A4V11_RS05740, A4V11_RS01960, A4V11_RS08700